Fatty acid desaturation (even-chain) in Homo sapiens
Subsystem of blankName (saracardoso/Metabolic_Models), a genome-scale metabolic model of Homo sapiens. It holds 12 reactions and 6 genes.

- H+ + myristoyl-CoA + NADPH + O2 -> (9E)-tetradecenoyl-CoA + 2 H2O + NADP+ in the cytosol. MAR02281 (EC 1.14.19.1), encoded by SCD or SCD5. Closed in the default model.
- H+ + myristoyl-CoA + NADPH + O2 -> (7Z)-tetradecenoyl-CoA + 2 H2O + NADP+ in the cytosol. MAR02282 (EC 1.14.19.1), encoded by SCD or SCD5. Closed in the default model.
- H+ + myristoyl-CoA + NADPH + O2 -> 5-tetradecenoyl-CoA + 2 H2O + NADP+ in the cytosol. MAR02284 (EC 1.14.19.1), encoded by SCD or SCD5. Closed in the default model.
- H+ + NADPH + O2 + palmitoyl-CoA -> 2 H2O + NADP+ + palmitoleoyl-CoA in the cytosol. MAR02286 (EC 1.14.19.1), encoded by SCD or SCD5. Closed in the default model.
- H+ + NADPH + O2 + palmitoyl-CoA -> 7-hexadecenoyl-CoA + 2 H2O + NADP+ in the cytosol. MAR02287 (EC 1.14.19.1), encoded by SCD or SCD5. Closed in the default model.
- H+ + NADPH + O2 + stearoyl-CoA -> (13Z)-octadecenoyl-CoA + 2 H2O + NADP+ in the cytosol. MAR02292 (EC 1.14.19.1), encoded by SCD or SCD5. Closed in the default model.
- H+ + NADPH + O2 + stearoyl-CoA -> cis-vaccenoyl-CoA + 2 H2O + NADP+ in the cytosol. MAR02293 (EC 1.14.19.1), encoded by SCD or SCD5.
- H+ + NADPH + O2 + stearoyl-CoA -> 2 H2O + NADP+ + oleoyl-CoA in the cytosol. MAR02294 (EC 1.14.19.1), encoded by SCD or SCD5 or FADS6. Closed in the default model.
- H+ + NADPH + O2 + oleoyl-CoA -> (6Z,9Z)-octadecadienoyl-CoA + 2 H2O + NADP+ in the cytosol. MAR02359 (EC 1.14.19.-), encoded by FADS2 or FADS1 or FADS3. Closed in the default model.
- H+ + NADPH + O2 + stearoyl-CoA -> (9E)-octadecenoyl-CoA + 2 H2O + NADP+ in the cytosol. MAR02295 (EC 1.14.19.1), encoded by SCD or SCD5. Closed in the default model.
- H+ + NADPH + O2 + stearoyl-CoA -> (7Z)-octadecenoyl-CoA + 2 H2O + NADP+ in the cytosol. MAR02296 (EC 1.14.19.1), encoded by SCD or SCD5.
- (8Z,11Z)-eicosadienoyl-CoA + H+ + NADPH + O2 -> (5Z,8Z,11Z)-eicosatrienoyl-CoA + 2 H2O + NADP+ in the cytosol. MAR02365 (EC 1.14.19.-), encoded by FADS2 or FADS1 or FADS3. Closed in the default model.

Genes: SCD, SCD5, FADS6, FADS2, FADS1, FADS3